1-acyl-sn-glycerol-3-phosphate acyltransferase alpha (gene AGPAT1, UniProt Q99943, HMDBP01581, locus 6p21.3); also called 1-AGP acyltransferase 1, 1-AGPAT 1, 1-acylglycerol-3-phosphate O-acyltransferase 1, LPAAT-alpha, Lysophosphatidic acid acyltransferase alpha, Protein G15 (part 50 of 96)

Organism: Homo sapiens

Pathways:
De Novo Triacylglycerol Biosynthesis TG(20:1(11Z)/22:4(7Z,10Z,13Z,16Z)/22:5(4Z,7Z,10Z,13Z,16Z)) (SMP22875); De Novo Triacylglycerol Biosynthesis TG(20:1(11Z)/22:4(7Z,10Z,13Z,16Z)/22:5(7Z,10Z,13Z,16Z,19Z)) (SMP22880); De Novo Triacylglycerol Biosynthesis TG(20:1(11Z)/22:4(7Z,10Z,13Z,16Z)/22:6(4Z,7Z,10Z,13Z,16Z,19Z)) (SMP22881); De Novo Triacylglycerol Biosynthesis TG(20:1(11Z)/22:4(7Z,10Z,13Z,16Z)/24:1(15Z)) (SMP22869); De Novo Triacylglycerol Biosynthesis TG(20:1(11Z)/22:5(4Z,7Z,10Z,13Z,16Z)/18:2(9Z,12Z)) (SMP22886); De Novo Triacylglycerol Biosynthesis TG(20:1(11Z)/22:5(4Z,7Z,10Z,13Z,16Z)/18:3(6Z,9Z,12Z)) (SMP22887); De Novo Triacylglycerol Biosynthesis TG(20:1(11Z)/22:5(4Z,7Z,10Z,13Z,16Z)/18:3(9Z,12Z,15Z)) (SMP22892); De Novo Triacylglycerol Biosynthesis TG(20:1(11Z)/22:5(4Z,7Z,10Z,13Z,16Z)/18:4(6Z,9Z,12Z,15Z)) (SMP22893); De Novo Triacylglycerol Biosynthesis TG(20:1(11Z)/22:5(4Z,7Z,10Z,13Z,16Z)/20:1(11Z)) (SMP22882); De Novo Triacylglycerol Biosynthesis TG(20:1(11Z)/22:5(4Z,7Z,10Z,13Z,16Z)/20:2(11Z,14Z)) (SMP34498); De Novo Triacylglycerol Biosynthesis TG(20:1(11Z)/22:5(4Z,7Z,10Z,13Z,16Z)/20:3(5Z,8Z,11Z)) (SMP22883); De Novo Triacylglycerol Biosynthesis TG(20:1(11Z)/22:5(4Z,7Z,10Z,13Z,16Z)/20:3(8Z,11Z,14Z)) (SMP34499); De Novo Triacylglycerol Biosynthesis TG(20:1(11Z)/22:5(4Z,7Z,10Z,13Z,16Z)/20:4(5Z,8Z,11Z,14Z)) (SMP22888); De Novo Triacylglycerol Biosynthesis TG(20:1(11Z)/22:5(4Z,7Z,10Z,13Z,16Z)/20:4(8Z,11Z,14Z,17Z)) (SMP22894); De Novo Triacylglycerol Biosynthesis TG(20:1(11Z)/22:5(4Z,7Z,10Z,13Z,16Z)/20:5(5Z,8Z,11Z,14Z,17Z)) (SMP22895); De Novo Triacylglycerol Biosynthesis TG(20:1(11Z)/22:5(4Z,7Z,10Z,13Z,16Z)/22:1(13Z)) (SMP22884); De Novo Triacylglycerol Biosynthesis TG(20:1(11Z)/22:5(4Z,7Z,10Z,13Z,16Z)/22:2(13Z,16Z)) (SMP22889); De Novo Triacylglycerol Biosynthesis TG(20:1(11Z)/22:5(4Z,7Z,10Z,13Z,16Z)/22:4(7Z,10Z,13Z,16Z)) (SMP22890); De Novo Triacylglycerol Biosynthesis TG(20:1(11Z)/22:5(4Z,7Z,10Z,13Z,16Z)/22:5(4Z,7Z,10Z,13Z,16Z)) (SMP22891); De Novo Triacylglycerol Biosynthesis TG(20:1(11Z)/22:5(4Z,7Z,10Z,13Z,16Z)/22:5(7Z,10Z,13Z,16Z,19Z)) (SMP22896); De Novo Triacylglycerol Biosynthesis TG(20:1(11Z)/22:5(4Z,7Z,10Z,13Z,16Z)/22:6(4Z,7Z,10Z,13Z,16Z,19Z)) (SMP22897); De Novo Triacylglycerol Biosynthesis TG(20:1(11Z)/22:5(4Z,7Z,10Z,13Z,16Z)/24:1(15Z)) (SMP22885); De Novo Triacylglycerol Biosynthesis TG(20:1(11Z)/22:5(7Z,10Z,13Z,16Z,19Z)/18:2(9Z,12Z)) (SMP22966); De Novo Triacylglycerol Biosynthesis TG(20:1(11Z)/22:5(7Z,10Z,13Z,16Z,19Z)/18:3(6Z,9Z,12Z)) (SMP22967); De Novo Triacylglycerol Biosynthesis TG(20:1(11Z)/22:5(7Z,10Z,13Z,16Z,19Z)/18:3(9Z,12Z,15Z)) (SMP22972); De Novo Triacylglycerol Biosynthesis TG(20:1(11Z)/22:5(7Z,10Z,13Z,16Z,19Z)/18:4(6Z,9Z,12Z,15Z)) (SMP22973); De Novo Triacylglycerol Biosynthesis TG(20:1(11Z)/22:5(7Z,10Z,13Z,16Z,19Z)/20:1(11Z)) (SMP22962); De Novo Triacylglycerol Biosynthesis TG(20:1(11Z)/22:5(7Z,10Z,13Z,16Z,19Z)/20:2(11Z,14Z)) (SMP34500); De Novo Triacylglycerol Biosynthesis TG(20:1(11Z)/22:5(7Z,10Z,13Z,16Z,19Z)/20:3(5Z,8Z,11Z)) (SMP22963); De Novo Triacylglycerol Biosynthesis TG(20:1(11Z)/22:5(7Z,10Z,13Z,16Z,19Z)/20:3(8Z,11Z,14Z)) (SMP34501); De Novo Triacylglycerol Biosynthesis TG(20:1(11Z)/22:5(7Z,10Z,13Z,16Z,19Z)/20:4(5Z,8Z,11Z,14Z)) (SMP22968); De Novo Triacylglycerol Biosynthesis TG(20:1(11Z)/22:5(7Z,10Z,13Z,16Z,19Z)/20:4(8Z,11Z,14Z,17Z)) (SMP22974); De Novo Triacylglycerol Biosynthesis TG(20:1(11Z)/22:5(7Z,10Z,13Z,16Z,19Z)/20:5(5Z,8Z,11Z,14Z,17Z)) (SMP22975); De Novo Triacylglycerol Biosynthesis TG(20:1(11Z)/22:5(7Z,10Z,13Z,16Z,19Z)/22:1(13Z)) (SMP22964); De Novo Triacylglycerol Biosynthesis TG(20:1(11Z)/22:5(7Z,10Z,13Z,16Z,19Z)/22:2(13Z,16Z)) (SMP22969); De Novo Triacylglycerol Biosynthesis TG(20:1(11Z)/22:5(7Z,10Z,13Z,16Z,19Z)/22:4(7Z,10Z,13Z,16Z)) (SMP22970); De Novo Triacylglycerol Biosynthesis TG(20:1(11Z)/22:5(7Z,10Z,13Z,16Z,19Z)/22:5(4Z,7Z,10Z,13Z,16Z)) (SMP22971); De Novo Triacylglycerol Biosynthesis TG(20:1(11Z)/22:5(7Z,10Z,13Z,16Z,19Z)/22:5(7Z,10Z,13Z,16Z,19Z)) (SMP22976); De Novo Triacylglycerol Biosynthesis TG(20:1(11Z)/22:5(7Z,10Z,13Z,16Z,19Z)/22:6(4Z,7Z,10Z,13Z,16Z,19Z)) (SMP22977); De Novo Triacylglycerol Biosynthesis TG(20:1(11Z)/22:5(7Z,10Z,13Z,16Z,19Z)/24:1(15Z)) (SMP22965); De Novo Triacylglycerol Biosynthesis TG(20:1(11Z)/22:6(4Z,7Z,10Z,13Z,16Z,19Z)/18:2(9Z,12Z)) (SMP22982); De Novo Triacylglycerol Biosynthesis TG(20:1(11Z)/22:6(4Z,7Z,10Z,13Z,16Z,19Z)/18:3(6Z,9Z,12Z)) (SMP22983); De Novo Triacylglycerol Biosynthesis TG(20:1(11Z)/22:6(4Z,7Z,10Z,13Z,16Z,19Z)/18:3(9Z,12Z,15Z)) (SMP22988); De Novo Triacylglycerol Biosynthesis TG(20:1(11Z)/22:6(4Z,7Z,10Z,13Z,16Z,19Z)/18:4(6Z,9Z,12Z,15Z)) (SMP22989); De Novo Triacylglycerol Biosynthesis TG(20:1(11Z)/22:6(4Z,7Z,10Z,13Z,16Z,19Z)/20:1(11Z)) (SMP22978); De Novo Triacylglycerol Biosynthesis TG(20:1(11Z)/22:6(4Z,7Z,10Z,13Z,16Z,19Z)/20:2(11Z,14Z)) (SMP34502); De Novo Triacylglycerol Biosynthesis TG(20:1(11Z)/22:6(4Z,7Z,10Z,13Z,16Z,19Z)/20:3(5Z,8Z,11Z)) (SMP22979); De Novo Triacylglycerol Biosynthesis TG(20:1(11Z)/22:6(4Z,7Z,10Z,13Z,16Z,19Z)/20:3(8Z,11Z,14Z)) (SMP34503); De Novo Triacylglycerol Biosynthesis TG(20:1(11Z)/22:6(4Z,7Z,10Z,13Z,16Z,19Z)/20:4(5Z,8Z,11Z,14Z)) (SMP22984); De Novo Triacylglycerol Biosynthesis TG(20:1(11Z)/22:6(4Z,7Z,10Z,13Z,16Z,19Z)/20:4(8Z,11Z,14Z,17Z)) (SMP22990); De Novo Triacylglycerol Biosynthesis TG(20:1(11Z)/22:6(4Z,7Z,10Z,13Z,16Z,19Z)/20:5(5Z,8Z,11Z,14Z,17Z)) (SMP22991); De Novo Triacylglycerol Biosynthesis TG(20:1(11Z)/22:6(4Z,7Z,10Z,13Z,16Z,19Z)/22:1(13Z)) (SMP22980); De Novo Triacylglycerol Biosynthesis TG(20:1(11Z)/22:6(4Z,7Z,10Z,13Z,16Z,19Z)/22:2(13Z,16Z)) (SMP22985); De Novo Triacylglycerol Biosynthesis TG(20:1(11Z)/22:6(4Z,7Z,10Z,13Z,16Z,19Z)/22:4(7Z,10Z,13Z,16Z)) (SMP22986); De Novo Triacylglycerol Biosynthesis TG(20:1(11Z)/22:6(4Z,7Z,10Z,13Z,16Z,19Z)/22:5(4Z,7Z,10Z,13Z,16Z)) (SMP22987); De Novo Triacylglycerol Biosynthesis TG(20:1(11Z)/22:6(4Z,7Z,10Z,13Z,16Z,19Z)/22:5(7Z,10Z,13Z,16Z,19Z)) (SMP22992); De Novo Triacylglycerol Biosynthesis TG(20:1(11Z)/22:6(4Z,7Z,10Z,13Z,16Z,19Z)/22:6(4Z,7Z,10Z,13Z,16Z,19Z)) (SMP22993); De Novo Triacylglycerol Biosynthesis TG(20:1(11Z)/22:6(4Z,7Z,10Z,13Z,16Z,19Z)/24:1(15Z)) (SMP22981); De Novo Triacylglycerol Biosynthesis TG(20:1(11Z)/24:0/18:2(9Z,12Z)) (SMP22665); De Novo Triacylglycerol Biosynthesis TG(20:1(11Z)/24:0/18:3(6Z,9Z,12Z)) (SMP22666); De Novo Triacylglycerol Biosynthesis TG(20:1(11Z)/24:0/18:3(9Z,12Z,15Z)) (SMP22671); De Novo Triacylglycerol Biosynthesis TG(20:1(11Z)/24:0/18:4(6Z,9Z,12Z,15Z)) (SMP22672); De Novo Triacylglycerol Biosynthesis TG(20:1(11Z)/24:0/20:1(11Z)) (SMP22661); De Novo Triacylglycerol Biosynthesis TG(20:1(11Z)/24:0/20:2(11Z,14Z)) (SMP34504); De Novo Triacylglycerol Biosynthesis TG(20:1(11Z)/24:0/20:3(5Z,8Z,11Z)) (SMP22662); De Novo Triacylglycerol Biosynthesis TG(20:1(11Z)/24:0/20:3(8Z,11Z,14Z)) (SMP34505); De Novo Triacylglycerol Biosynthesis TG(20:1(11Z)/24:0/20:4(5Z,8Z,11Z,14Z)) (SMP22667); De Novo Triacylglycerol Biosynthesis TG(20:1(11Z)/24:0/20:4(8Z,11Z,14Z,17Z)) (SMP22673); De Novo Triacylglycerol Biosynthesis TG(20:1(11Z)/24:0/20:5(5Z,8Z,11Z,14Z,17Z)) (SMP22674); De Novo Triacylglycerol Biosynthesis TG(20:1(11Z)/24:0/22:1(13Z)) (SMP22663); De Novo Triacylglycerol Biosynthesis TG(20:1(11Z)/24:0/22:2(13Z,16Z)) (SMP22668); De Novo Triacylglycerol Biosynthesis TG(20:1(11Z)/24:0/22:4(7Z,10Z,13Z,16Z)) (SMP22669); De Novo Triacylglycerol Biosynthesis TG(20:1(11Z)/24:0/22:5(4Z,7Z,10Z,13Z,16Z)) (SMP22670); De Novo Triacylglycerol Biosynthesis TG(20:1(11Z)/24:0/22:5(7Z,10Z,13Z,16Z,19Z)) (SMP22675); De Novo Triacylglycerol Biosynthesis TG(20:1(11Z)/24:0/22:6(4Z,7Z,10Z,13Z,16Z,19Z)) (SMP22676); De Novo Triacylglycerol Biosynthesis TG(20:1(11Z)/24:0/24:1(15Z)) (SMP22664); De Novo Triacylglycerol Biosynthesis TG(20:1(11Z)/24:1(15Z)/18:2(9Z,12Z)) (SMP22791); De Novo Triacylglycerol Biosynthesis TG(20:1(11Z)/24:1(15Z)/18:3(6Z,9Z,12Z)) (SMP22792); De Novo Triacylglycerol Biosynthesis TG(20:1(11Z)/24:1(15Z)/18:3(9Z,12Z,15Z)) (SMP22797); De Novo Triacylglycerol Biosynthesis TG(20:1(11Z)/24:1(15Z)/18:4(6Z,9Z,12Z,15Z)) (SMP22798); De Novo Triacylglycerol Biosynthesis TG(20:1(11Z)/24:1(15Z)/20:1(11Z)) (SMP22787); De Novo Triacylglycerol Biosynthesis TG(20:1(11Z)/24:1(15Z)/20:2(11Z,14Z)) (SMP34506); De Novo Triacylglycerol Biosynthesis TG(20:1(11Z)/24:1(15Z)/20:3(5Z,8Z,11Z)) (SMP22788); De Novo Triacylglycerol Biosynthesis TG(20:1(11Z)/24:1(15Z)/20:3(8Z,11Z,14Z)) (SMP34507); De Novo Triacylglycerol Biosynthesis TG(20:1(11Z)/24:1(15Z)/20:4(5Z,8Z,11Z,14Z)) (SMP22793); De Novo Triacylglycerol Biosynthesis TG(20:1(11Z)/24:1(15Z)/20:4(8Z,11Z,14Z,17Z)) (SMP22799); De Novo Triacylglycerol Biosynthesis TG(20:1(11Z)/24:1(15Z)/20:5(5Z,8Z,11Z,14Z,17Z)) (SMP22800); De Novo Triacylglycerol Biosynthesis TG(20:1(11Z)/24:1(15Z)/22:1(13Z)) (SMP22789); De Novo Triacylglycerol Biosynthesis TG(20:1(11Z)/24:1(15Z)/22:2(13Z,16Z)) (SMP22794); De Novo Triacylglycerol Biosynthesis TG(20:1(11Z)/24:1(15Z)/22:4(7Z,10Z,13Z,16Z)) (SMP22795); De Novo Triacylglycerol Biosynthesis TG(20:1(11Z)/24:1(15Z)/22:5(4Z,7Z,10Z,13Z,16Z)) (SMP22796); De Novo Triacylglycerol Biosynthesis TG(20:1(11Z)/24:1(15Z)/22:5(7Z,10Z,13Z,16Z,19Z)) (SMP22801); De Novo Triacylglycerol Biosynthesis TG(20:1(11Z)/24:1(15Z)/22:6(4Z,7Z,10Z,13Z,16Z,19Z)) (SMP22802); De Novo Triacylglycerol Biosynthesis TG(20:1(11Z)/24:1(15Z)/24:1(15Z)) (SMP22790); De Novo Triacylglycerol Biosynthesis TG(20:2(11Z,14Z)/14:0/18:3(9Z,12Z,15Z)) (SMP34508); De Novo Triacylglycerol Biosynthesis TG(20:2(11Z,14Z)/14:0/18:4(6Z,9Z,12Z,15Z)) (SMP34509); De Novo Triacylglycerol Biosynthesis TG(20:2(11Z,14Z)/14:0/20:2(11Z,14Z)) (SMP34510); De Novo Triacylglycerol Biosynthesis TG(20:2(11Z,14Z)/14:0/20:3(8Z,11Z,14Z)) (SMP34511); De Novo Triacylglycerol Biosynthesis TG(20:2(11Z,14Z)/14:0/20:4(5Z,8Z,11Z,14Z)) (SMP34512); De Novo Triacylglycerol Biosynthesis TG(20:2(11Z,14Z)/14:0/20:4(8Z,11Z,14Z,17Z)) (SMP34513); De Novo Triacylglycerol Biosynthesis TG(20:2(11Z,14Z)/14:0/20:5(5Z,8Z,11Z,14Z,17Z)) (SMP34514); De Novo Triacylglycerol Biosynthesis TG(20:2(11Z,14Z)/14:0/22:2(13Z,16Z)) (SMP34515); De Novo Triacylglycerol Biosynthesis TG(20:2(11Z,14Z)/14:0/22:4(7Z,10Z,13Z,16Z)) (SMP34516); De Novo Triacylglycerol Biosynthesis TG(20:2(11Z,14Z)/14:0/22:5(4Z,7Z,10Z,13Z,16Z)) (SMP34517); De Novo Triacylglycerol Biosynthesis TG(20:2(11Z,14Z)/14:0/22:5(7Z,10Z,13Z,16Z,19Z)) (SMP34518); De Novo Triacylglycerol Biosynthesis TG(20:2(11Z,14Z)/14:0/22:6(4Z,7Z,10Z,13Z,16Z,19Z)) (SMP34519); De Novo Triacylglycerol Biosynthesis TG(20:2(11Z,14Z)/14:1(9Z)/18:3(9Z,12Z,15Z)) (SMP34520); De Novo Triacylglycerol Biosynthesis TG(20:2(11Z,14Z)/14:1(9Z)/18:4(6Z,9Z,12Z,15Z)) (SMP34521); De Novo Triacylglycerol Biosynthesis TG(20:2(11Z,14Z)/14:1(9Z)/20:2(11Z,14Z)) (SMP34522); De Novo Triacylglycerol Biosynthesis TG(20:2(11Z,14Z)/14:1(9Z)/20:3(8Z,11Z,14Z)) (SMP34523); De Novo Triacylglycerol Biosynthesis TG(20:2(11Z,14Z)/14:1(9Z)/20:4(5Z,8Z,11Z,14Z)) (SMP34524); De Novo Triacylglycerol Biosynthesis TG(20:2(11Z,14Z)/14:1(9Z)/20:4(8Z,11Z,14Z,17Z)) (SMP34525); De Novo Triacylglycerol Biosynthesis TG(20:2(11Z,14Z)/14:1(9Z)/20:5(5Z,8Z,11Z,14Z,17Z)) (SMP34526); De Novo Triacylglycerol Biosynthesis TG(20:2(11Z,14Z)/14:1(9Z)/22:2(13Z,16Z)) (SMP34527); De Novo Triacylglycerol Biosynthesis TG(20:2(11Z,14Z)/14:1(9Z)/22:4(7Z,10Z,13Z,16Z)) (SMP34528); De Novo Triacylglycerol Biosynthesis TG(20:2(11Z,14Z)/14:1(9Z)/22:5(4Z,7Z,10Z,13Z,16Z)) (SMP34529); De Novo Triacylglycerol Biosynthesis TG(20:2(11Z,14Z)/14:1(9Z)/22:5(7Z,10Z,13Z,16Z,19Z)) (SMP34530); De Novo Triacylglycerol Biosynthesis TG(20:2(11Z,14Z)/14:1(9Z)/22:6(4Z,7Z,10Z,13Z,16Z,19Z)) (SMP34531); De Novo Triacylglycerol Biosynthesis TG(20:2(11Z,14Z)/15:0/18:3(9Z,12Z,15Z)) (SMP34532); De Novo Triacylglycerol Biosynthesis TG(20:2(11Z,14Z)/15:0/18:4(6Z,9Z,12Z,15Z)) (SMP34533); De Novo Triacylglycerol Biosynthesis TG(20:2(11Z,14Z)/15:0/20:2(11Z,14Z)) (SMP34534); De Novo Triacylglycerol Biosynthesis TG(20:2(11Z,14Z)/15:0/20:3(8Z,11Z,14Z)) (SMP34535); De Novo Triacylglycerol Biosynthesis TG(20:2(11Z,14Z)/15:0/20:4(5Z,8Z,11Z,14Z)) (SMP34536); De Novo Triacylglycerol Biosynthesis TG(20:2(11Z,14Z)/15:0/20:4(8Z,11Z,14Z,17Z)) (SMP34537); De Novo Triacylglycerol Biosynthesis TG(20:2(11Z,14Z)/15:0/20:5(5Z,8Z,11Z,14Z,17Z)) (SMP34538); De Novo Triacylglycerol Biosynthesis TG(20:2(11Z,14Z)/15:0/22:2(13Z,16Z)) (SMP34539); De Novo Triacylglycerol Biosynthesis TG(20:2(11Z,14Z)/15:0/22:4(7Z,10Z,13Z,16Z)) (SMP34540); De Novo Triacylglycerol Biosynthesis TG(20:2(11Z,14Z)/15:0/22:5(4Z,7Z,10Z,13Z,16Z)) (SMP34541); De Novo Triacylglycerol Biosynthesis TG(20:2(11Z,14Z)/15:0/22:5(7Z,10Z,13Z,16Z,19Z)) (SMP34542); De Novo Triacylglycerol Biosynthesis TG(20:2(11Z,14Z)/15:0/22:6(4Z,7Z,10Z,13Z,16Z,19Z)) (SMP34543); De Novo Triacylglycerol Biosynthesis TG(20:2(11Z,14Z)/16:0/18:3(9Z,12Z,15Z)) (SMP34544); De Novo Triacylglycerol Biosynthesis TG(20:2(11Z,14Z)/16:0/18:4(6Z,9Z,12Z,15Z)) (SMP34545); De Novo Triacylglycerol Biosynthesis TG(20:2(11Z,14Z)/16:0/20:2(11Z,14Z)) (SMP34546); De Novo Triacylglycerol Biosynthesis TG(20:2(11Z,14Z)/16:0/20:3(8Z,11Z,14Z)) (SMP34547); De Novo Triacylglycerol Biosynthesis TG(20:2(11Z,14Z)/16:0/20:4(5Z,8Z,11Z,14Z)) (SMP34548); De Novo Triacylglycerol Biosynthesis TG(20:2(11Z,14Z)/16:0/20:4(8Z,11Z,14Z,17Z)) (SMP34549); De Novo Triacylglycerol Biosynthesis TG(20:2(11Z,14Z)/16:0/20:5(5Z,8Z,11Z,14Z,17Z)) (SMP34550); De Novo Triacylglycerol Biosynthesis TG(20:2(11Z,14Z)/16:0/22:2(13Z,16Z)) (SMP34551); De Novo Triacylglycerol Biosynthesis TG(20:2(11Z,14Z)/16:0/22:4(7Z,10Z,13Z,16Z)) (SMP34552); De Novo Triacylglycerol Biosynthesis TG(20:2(11Z,14Z)/16:0/22:5(4Z,7Z,10Z,13Z,16Z)) (SMP34553); De Novo Triacylglycerol Biosynthesis TG(20:2(11Z,14Z)/16:0/22:5(7Z,10Z,13Z,16Z,19Z)) (SMP34554); De Novo Triacylglycerol Biosynthesis TG(20:2(11Z,14Z)/16:0/22:6(4Z,7Z,10Z,13Z,16Z,19Z)) (SMP34555); De Novo Triacylglycerol Biosynthesis TG(20:2(11Z,14Z)/16:1(9Z)/18:3(9Z,12Z,15Z)) (SMP34556); De Novo Triacylglycerol Biosynthesis TG(20:2(11Z,14Z)/16:1(9Z)/18:4(6Z,9Z,12Z,15Z)) (SMP34557); De Novo Triacylglycerol Biosynthesis TG(20:2(11Z,14Z)/16:1(9Z)/20:2(11Z,14Z)) (SMP34558); De Novo Triacylglycerol Biosynthesis TG(20:2(11Z,14Z)/16:1(9Z)/20:3(8Z,11Z,14Z)) (SMP34559); De Novo Triacylglycerol Biosynthesis TG(20:2(11Z,14Z)/16:1(9Z)/20:4(5Z,8Z,11Z,14Z)) (SMP34560); De Novo Triacylglycerol Biosynthesis TG(20:2(11Z,14Z)/16:1(9Z)/20:4(8Z,11Z,14Z,17Z)) (SMP34561); De Novo Triacylglycerol Biosynthesis TG(20:2(11Z,14Z)/16:1(9Z)/20:5(5Z,8Z,11Z,14Z,17Z)) (SMP34562); De Novo Triacylglycerol Biosynthesis TG(20:2(11Z,14Z)/16:1(9Z)/22:2(13Z,16Z)) (SMP34563); De Novo Triacylglycerol Biosynthesis TG(20:2(11Z,14Z)/16:1(9Z)/22:4(7Z,10Z,13Z,16Z)) (SMP34564); De Novo Triacylglycerol Biosynthesis TG(20:2(11Z,14Z)/16:1(9Z)/22:5(4Z,7Z,10Z,13Z,16Z)) (SMP34565); De Novo Triacylglycerol Biosynthesis TG(20:2(11Z,14Z)/16:1(9Z)/22:5(7Z,10Z,13Z,16Z,19Z)) (SMP34566); De Novo Triacylglycerol Biosynthesis TG(20:2(11Z,14Z)/16:1(9Z)/22:6(4Z,7Z,10Z,13Z,16Z,19Z)) (SMP34567); De Novo Triacylglycerol Biosynthesis TG(20:2(11Z,14Z)/18:0/18:3(9Z,12Z,15Z)) (SMP34568); De Novo Triacylglycerol Biosynthesis TG(20:2(11Z,14Z)/18:0/18:4(6Z,9Z,12Z,15Z)) (SMP34569); De Novo Triacylglycerol Biosynthesis TG(20:2(11Z,14Z)/18:0/20:2(11Z,14Z)) (SMP34570); De Novo Triacylglycerol Biosynthesis TG(20:2(11Z,14Z)/18:0/20:3(8Z,11Z,14Z)) (SMP34571); De Novo Triacylglycerol Biosynthesis TG(20:2(11Z,14Z)/18:0/20:4(5Z,8Z,11Z,14Z)) (SMP34572); De Novo Triacylglycerol Biosynthesis TG(20:2(11Z,14Z)/18:0/20:4(8Z,11Z,14Z,17Z)) (SMP34573); De Novo Triacylglycerol Biosynthesis TG(20:2(11Z,14Z)/18:0/20:5(5Z,8Z,11Z,14Z,17Z)) (SMP34574); De Novo Triacylglycerol Biosynthesis TG(20:2(11Z,14Z)/18:0/22:2(13Z,16Z)) (SMP34575); De Novo Triacylglycerol Biosynthesis TG(20:2(11Z,14Z)/18:0/22:4(7Z,10Z,13Z,16Z)) (SMP34576); De Novo Triacylglycerol Biosynthesis TG(20:2(11Z,14Z)/18:0/22:5(4Z,7Z,10Z,13Z,16Z)) (SMP34577); De Novo Triacylglycerol Biosynthesis TG(20:2(11Z,14Z)/18:0/22:5(7Z,10Z,13Z,16Z,19Z)) (SMP34578); De Novo Triacylglycerol Biosynthesis TG(20:2(11Z,14Z)/18:0/22:6(4Z,7Z,10Z,13Z,16Z,19Z)) (SMP34579); De Novo Triacylglycerol Biosynthesis TG(20:2(11Z,14Z)/18:1(11Z)/18:3(9Z,12Z,15Z)) (SMP34580); De Novo Triacylglycerol Biosynthesis TG(20:2(11Z,14Z)/18:1(11Z)/18:4(6Z,9Z,12Z,15Z)) (SMP34581); De Novo Triacylglycerol Biosynthesis TG(20:2(11Z,14Z)/18:1(11Z)/20:2(11Z,14Z)) (SMP34582); De Novo Triacylglycerol Biosynthesis TG(20:2(11Z,14Z)/18:1(11Z)/20:3(8Z,11Z,14Z)) (SMP34583); De Novo Triacylglycerol Biosynthesis TG(20:2(11Z,14Z)/18:1(11Z)/20:4(5Z,8Z,11Z,14Z)) (SMP34584); De Novo Triacylglycerol Biosynthesis TG(20:2(11Z,14Z)/18:1(11Z)/20:4(8Z,11Z,14Z,17Z)) (SMP34585); De Novo Triacylglycerol Biosynthesis TG(20:2(11Z,14Z)/18:1(11Z)/20:5(5Z,8Z,11Z,14Z,17Z)) (SMP34586); De Novo Triacylglycerol Biosynthesis TG(20:2(11Z,14Z)/18:1(11Z)/22:2(13Z,16Z)) (SMP34587); De Novo Triacylglycerol Biosynthesis TG(20:2(11Z,14Z)/18:1(11Z)/22:4(7Z,10Z,13Z,16Z)) (SMP34588); De Novo Triacylglycerol Biosynthesis TG(20:2(11Z,14Z)/18:1(11Z)/22:5(4Z,7Z,10Z,13Z,16Z)) (SMP34589); De Novo Triacylglycerol Biosynthesis TG(20:2(11Z,14Z)/18:1(11Z)/22:5(7Z,10Z,13Z,16Z,19Z)) (SMP34590); De Novo Triacylglycerol Biosynthesis TG(20:2(11Z,14Z)/18:1(11Z)/22:6(4Z,7Z,10Z,13Z,16Z,19Z)) (SMP34591); De Novo Triacylglycerol Biosynthesis TG(20:2(11Z,14Z)/18:1(9Z)/18:3(9Z,12Z,15Z)) (SMP34592); De Novo Triacylglycerol Biosynthesis TG(20:2(11Z,14Z)/18:1(9Z)/18:4(6Z,9Z,12Z,15Z)) (SMP34593); De Novo Triacylglycerol Biosynthesis TG(20:2(11Z,14Z)/18:1(9Z)/20:2(11Z,14Z)) (SMP34594); De Novo Triacylglycerol Biosynthesis TG(20:2(11Z,14Z)/18:1(9Z)/20:3(8Z,11Z,14Z)) (SMP34595); De Novo Triacylglycerol Biosynthesis TG(20:2(11Z,14Z)/18:1(9Z)/20:4(5Z,8Z,11Z,14Z)) (SMP34596); De Novo Triacylglycerol Biosynthesis TG(20:2(11Z,14Z)/18:1(9Z)/20:4(8Z,11Z,14Z,17Z)) (SMP34597); De Novo Triacylglycerol Biosynthesis TG(20:2(11Z,14Z)/18:1(9Z)/20:5(5Z,8Z,11Z,14Z,17Z)) (SMP34598); De Novo Triacylglycerol Biosynthesis TG(20:2(11Z,14Z)/18:1(9Z)/22:2(13Z,16Z)) (SMP34599); De Novo Triacylglycerol Biosynthesis TG(20:2(11Z,14Z)/18:1(9Z)/22:4(7Z,10Z,13Z,16Z)) (SMP34600); De Novo Triacylglycerol Biosynthesis TG(20:2(11Z,14Z)/18:1(9Z)/22:5(4Z,7Z,10Z,13Z,16Z)) (SMP34601); De Novo Triacylglycerol Biosynthesis TG(20:2(11Z,14Z)/18:1(9Z)/22:5(7Z,10Z,13Z,16Z,19Z)) (SMP34602); De Novo Triacylglycerol Biosynthesis TG(20:2(11Z,14Z)/18:1(9Z)/22:6(4Z,7Z,10Z,13Z,16Z,19Z)) (SMP34603); De Novo Triacylglycerol Biosynthesis TG(20:2(11Z,14Z)/18:2(9Z,12Z)/18:3(9Z,12Z,15Z)) (SMP34604); De Novo Triacylglycerol Biosynthesis TG(20:2(11Z,14Z)/18:2(9Z,12Z)/18:4(6Z,9Z,12Z,15Z)) (SMP34605); De Novo Triacylglycerol Biosynthesis TG(20:2(11Z,14Z)/18:2(9Z,12Z)/20:2(11Z,14Z)) (SMP34606); De Novo Triacylglycerol Biosynthesis TG(20:2(11Z,14Z)/18:2(9Z,12Z)/20:3(8Z,11Z,14Z)) (SMP34607); De Novo Triacylglycerol Biosynthesis TG(20:2(11Z,14Z)/18:2(9Z,12Z)/20:4(5Z,8Z,11Z,14Z)) (SMP34608); De Novo Triacylglycerol Biosynthesis TG(20:2(11Z,14Z)/18:2(9Z,12Z)/20:4(8Z,11Z,14Z,17Z)) (SMP34609); De Novo Triacylglycerol Biosynthesis TG(20:2(11Z,14Z)/18:2(9Z,12Z)/20:5(5Z,8Z,11Z,14Z,17Z)) (SMP34610); De Novo Triacylglycerol Biosynthesis TG(20:2(11Z,14Z)/18:2(9Z,12Z)/22:2(13Z,16Z)) (SMP34611); De Novo Triacylglycerol Biosynthesis TG(20:2(11Z,14Z)/18:2(9Z,12Z)/22:4(7Z,10Z,13Z,16Z)) (SMP34612); De Novo Triacylglycerol Biosynthesis TG(20:2(11Z,14Z)/18:2(9Z,12Z)/22:5(4Z,7Z,10Z,13Z,16Z)) (SMP34613); De Novo Triacylglycerol Biosynthesis TG(20:2(11Z,14Z)/18:2(9Z,12Z)/22:5(7Z,10Z,13Z,16Z,19Z)) (SMP34614); De Novo Triacylglycerol Biosynthesis TG(20:2(11Z,14Z)/18:2(9Z,12Z)/22:6(4Z,7Z,10Z,13Z,16Z,19Z)) (SMP34615); De Novo Triacylglycerol Biosynthesis TG(20:2(11Z,14Z)/18:3(6Z,9Z,12Z)/18:3(9Z,12Z,15Z)) (SMP34616); De Novo Triacylglycerol Biosynthesis TG(20:2(11Z,14Z)/18:3(6Z,9Z,12Z)/18:4(6Z,9Z,12Z,15Z)) (SMP34617); De Novo Triacylglycerol Biosynthesis TG(20:2(11Z,14Z)/18:3(6Z,9Z,12Z)/20:2(11Z,14Z)) (SMP34618); De Novo Triacylglycerol Biosynthesis TG(20:2(11Z,14Z)/18:3(6Z,9Z,12Z)/20:3(8Z,11Z,14Z)) (SMP34619); De Novo Triacylglycerol Biosynthesis TG(20:2(11Z,14Z)/18:3(6Z,9Z,12Z)/20:4(5Z,8Z,11Z,14Z)) (SMP34620); De Novo Triacylglycerol Biosynthesis TG(20:2(11Z,14Z)/18:3(6Z,9Z,12Z)/20:4(8Z,11Z,14Z,17Z)) (SMP34621); De Novo Triacylglycerol Biosynthesis TG(20:2(11Z,14Z)/18:3(6Z,9Z,12Z)/20:5(5Z,8Z,11Z,14Z,17Z)) (SMP34622); De Novo Triacylglycerol Biosynthesis TG(20:2(11Z,14Z)/18:3(6Z,9Z,12Z)/22:2(13Z,16Z)) (SMP34623); De Novo Triacylglycerol Biosynthesis TG(20:2(11Z,14Z)/18:3(6Z,9Z,12Z)/22:4(7Z,10Z,13Z,16Z)) (SMP34624); De Novo Triacylglycerol Biosynthesis TG(20:2(11Z,14Z)/18:3(6Z,9Z,12Z)/22:5(4Z,7Z,10Z,13Z,16Z)) (SMP34625); De Novo Triacylglycerol Biosynthesis TG(20:2(11Z,14Z)/18:3(6Z,9Z,12Z)/22:5(7Z,10Z,13Z,16Z,19Z)) (SMP34626); De Novo Triacylglycerol Biosynthesis TG(20:2(11Z,14Z)/18:3(6Z,9Z,12Z)/22:6(4Z,7Z,10Z,13Z,16Z,19Z)) (SMP34627); De Novo Triacylglycerol Biosynthesis TG(20:2(11Z,14Z)/18:3(9Z,12Z,15Z)/18:3(9Z,12Z,15Z)) (SMP34628); De Novo Triacylglycerol Biosynthesis TG(20:2(11Z,14Z)/18:3(9Z,12Z,15Z)/18:4(6Z,9Z,12Z,15Z)) (SMP34629); De Novo Triacylglycerol Biosynthesis TG(20:2(11Z,14Z)/18:3(9Z,12Z,15Z)/20:2(11Z,14Z)) (SMP34630); De Novo Triacylglycerol Biosynthesis TG(20:2(11Z,14Z)/18:3(9Z,12Z,15Z)/20:3(8Z,11Z,14Z)) (SMP34631); De Novo Triacylglycerol Biosynthesis TG(20:2(11Z,14Z)/18:3(9Z,12Z,15Z)/20:4(5Z,8Z,11Z,14Z)) (SMP34632); De Novo Triacylglycerol Biosynthesis TG(20:2(11Z,14Z)/18:3(9Z,12Z,15Z)/20:4(8Z,11Z,14Z,17Z)) (SMP34633); De Novo Triacylglycerol Biosynthesis TG(20:2(11Z,14Z)/18:3(9Z,12Z,15Z)/20:5(5Z,8Z,11Z,14Z,17Z)) (SMP34634); De Novo Triacylglycerol Biosynthesis TG(20:2(11Z,14Z)/18:3(9Z,12Z,15Z)/22:2(13Z,16Z)) (SMP34635); De Novo Triacylglycerol Biosynthesis TG(20:2(11Z,14Z)/18:3(9Z,12Z,15Z)/22:4(7Z,10Z,13Z,16Z)) (SMP34636); De Novo Triacylglycerol Biosynthesis TG(20:2(11Z,14Z)/18:3(9Z,12Z,15Z)/22:5(4Z,7Z,10Z,13Z,16Z)) (SMP34637); De Novo Triacylglycerol Biosynthesis TG(20:2(11Z,14Z)/18:3(9Z,12Z,15Z)/22:5(7Z,10Z,13Z,16Z,19Z)) (SMP34638); De Novo Triacylglycerol Biosynthesis TG(20:2(11Z,14Z)/18:3(9Z,12Z,15Z)/22:6(4Z,7Z,10Z,13Z,16Z,19Z)) (SMP34639); De Novo Triacylglycerol Biosynthesis TG(20:2(11Z,14Z)/18:4(6Z,9Z,12Z,15Z)/18:3(9Z,12Z,15Z)) (SMP34640); De Novo Triacylglycerol Biosynthesis TG(20:2(11Z,14Z)/18:4(6Z,9Z,12Z,15Z)/18:4(6Z,9Z,12Z,15Z)) (SMP34641); De Novo Triacylglycerol Biosynthesis TG(20:2(11Z,14Z)/18:4(6Z,9Z,12Z,15Z)/20:2(11Z,14Z)) (SMP34642); De Novo Triacylglycerol Biosynthesis TG(20:2(11Z,14Z)/18:4(6Z,9Z,12Z,15Z)/20:3(8Z,11Z,14Z)) (SMP34643); De Novo Triacylglycerol Biosynthesis TG(20:2(11Z,14Z)/18:4(6Z,9Z,12Z,15Z)/20:4(5Z,8Z,11Z,14Z)) (SMP34644); De Novo Triacylglycerol Biosynthesis TG(20:2(11Z,14Z)/18:4(6Z,9Z,12Z,15Z)/20:4(8Z,11Z,14Z,17Z)) (SMP34645); De Novo Triacylglycerol Biosynthesis TG(20:2(11Z,14Z)/18:4(6Z,9Z,12Z,15Z)/20:5(5Z,8Z,11Z,14Z,17Z)) (SMP34646); De Novo Triacylglycerol Biosynthesis TG(20:2(11Z,14Z)/18:4(6Z,9Z,12Z,15Z)/22:2(13Z,16Z)) (SMP34647); De Novo Triacylglycerol Biosynthesis TG(20:2(11Z,14Z)/18:4(6Z,9Z,12Z,15Z)/22:4(7Z,10Z,13Z,16Z)) (SMP34648); De Novo Triacylglycerol Biosynthesis TG(20:2(11Z,14Z)/18:4(6Z,9Z,12Z,15Z)/22:5(4Z,7Z,10Z,13Z,16Z)) (SMP34649); De Novo Triacylglycerol Biosynthesis TG(20:2(11Z,14Z)/18:4(6Z,9Z,12Z,15Z)/22:5(7Z,10Z,13Z,16Z,19Z)) (SMP34650); De Novo Triacylglycerol Biosynthesis TG(20:2(11Z,14Z)/18:4(6Z,9Z,12Z,15Z)/22:6(4Z,7Z,10Z,13Z,16Z,19Z)) (SMP34651); De Novo Triacylglycerol Biosynthesis TG(20:2(11Z,14Z)/20:0/18:3(9Z,12Z,15Z)) (SMP34652); De Novo Triacylglycerol Biosynthesis TG(20:2(11Z,14Z)/20:0/18:4(6Z,9Z,12Z,15Z)) (SMP34653)